AGORA 1.03 Peptostreptococcus stomatis DSM 17678: genome-scale metabolic model of Peptostreptococcus stomatis DSM 17678
AGORA reconstructs the metabolism of human gut microbes semi-automatically (Magnusdottir et al. 2017, PMID 27893703).

The model has 1105 reactions, 996 metabolites and 507 genes. Metabolites by compartment: cytosol 862, extracellular space 134.

Subsystems (reactions, genes):
- Glycerophospholipid metabolism: 176, 20
- Exchange/demand reaction: 143, 108
- Transport, extracellular: 142, 49
- Fatty acid synthesis: 110, 5
- Nucleotide interconversion: 63, 25
- Cell wall biosynthesis: 60, 23
- Vitamin B12 metabolism: 28, 27
- Glycolysis/gluconeogenesis: 23, 24
- Folate metabolism: 20, 11
- NAD metabolism: 19, 13
- Peptide metabolism: 18, 3
- Pyrimidine synthesis: 14, 15
- Terpenoid backbone biosynthesis: 14, 9
- Pentose phosphate pathway: 14, 14
- Methionine and cysteine metabolism: 13, 8
- Glycine, serine, alanine, and threonine metabolism: 13, 14
- Arginine and proline metabolism: 12, 13
- Citric acid cycle: 12, 10
- Vitamin B2 metabolism: 12, 10
- Purine synthesis: 11, 9
- Pyrimidine catabolism: 11, 7
- CoA synthesis: 10, 11
- Pyruvate metabolism: 10, 9
- Starch and sucrose metabolism: 10, 5
- Valine, leucine, and isoleucine metabolism: 9, 2
- Purine catabolism: 9, 6
- Alanine and aspartate metabolism: 9, 13
- Lysine metabolism: 8, 6
- Thiamine metabolism: 8, 7
- Aminosugar metabolism: 8, 6
- Butanoate metabolism: 7, 4
- Vitamin B6 metabolism: 7, 10
- Phenylalanine metabolism: 7, 11
- Ubiquinone and other terpenoid-quinone biosynthesis: 7, 2
- Glutamate metabolism: 6, 6
- Fructose and mannose metabolism: 5, 5
- Propanoate metabolism: 5, 5
- Tryptophan metabolism: 4, 1
- Nucleotide salvage pathway: 4, 5
- Heme synthesis: 4, 4
- Cholesterol metabolism: 4, 3
- Reactions with no subsystem: 3, 14
- Galactose metabolism: 3, 3
- Pentose and glucuronate interconversions: 3, 3
- Sulfur metabolism: 3, 5
- beta-Alanine metabolism: 2, 3
- Fatty acid oxidation: 2, 3
- Glutathione metabolism: 2, 3
- Biotin metabolism: 2, 4
- Urea cycle: 2, 2
- Miscellaneous: 2, 1
- ROS detoxification: 2, 2
- Histidine metabolism: 1, 1
- tRNA Charging: 1, 1
- Glyoxylate and dicarboxylate metabolism: 1, 1
- Tetrahydrobiopterin metabolism: 1, 1
- Lipopolysaccharide biosynthesis: 1, 1
- Taurine and hypotaurine metabolism: 1, 1
- Oxidative phosphorylation: 1, 1
- Others: 1, 1
- Tyrosine metabolism: 1, 5
- Unassigned: 1, 1

Biomass reaction biomass081: 0.0079397 10-Formyltetrahydrofolate + 0.0079397 2-Demethylmenaquinone 8 + 0.0079397 5-Methyltetrahydrofolate + 0.0079397 acyl carrier protein + 0.0018061 Peptidoglycan polymer (n subunits) + 0.0079397 Adenosylcobalamin + 0.0018061 Anteisoheptadecanoyllipoteichoic acid (n=24), linked, unsubstituted + 0.0018061 Anteisoheptadecanoyllipoteichoic acid (n=24), linked, N-acetyl-D-glucosamine + 0.0018061 Anteisoheptadecanoyllipoteichoic acid (n=24), linked, D-alanine substituted + 0.0018061 Anteisoheptadecanoyllipoteichoic acid (n=24), linked, glucose substituted + 0.26756 L-alanine + 0.0079397 S-Adenosyl-L-methionine + 0.1934 L-argininium(1+) + 0.14833 L-asparagine + 0.14833 L-aspartate(1-) + 41.2914 ATP + 0.0079397 calcium(2+) + 0.0079397 Chloride + 0.0085871 cardiolipin (tetraoctadecanoyl, n-C18:0) + 0.0085871 cardiolipin (14-methyl-hexadecanoyl, anteiso-C17) + 0.0085871 cardiolipin (15-methyl-hexadecanoyl, iso-C17) + 0.0079397 Coenzyme A + 0.0079397 Co2+ + 0.026124 CTP + 0.0079397 Cu2+ + 0.056954 L-cysteine + 0.017023 dATP + 0.009854 dCTP + 0.009854 dGTP + DNA replication + 0.017023 dTTP + 0.0079397 Flavin adenine dinucleotide oxidized + 0.0079397 Fe2+ + 0.0079397 Fe3+ + 0.26101 L-glutamine + 0.26101 L-glutamate(1-) + 0.40933 Glycine + 0.0018061 glycerol teichoic acid (n=45), linked, unsubstituted + 0.0018061 glycerol teichoic acid (n=45), linked, D-ala substituted + 0.0018061 glycerol teichoic acid (n=45), linked, glucose substituted + 0.0079397 Reduced glutathione + 0.042403 GTP + 41.257 proton + 0.081948 L-histidine + 0.0018061 Isoheptadecanoyllipoteichoic acid (n=24), linked, unsubstituted + 0.0018061 Isoheptadecanoyllipoteichoic acid (n=24), linked, N-acetyl-D-glucosamine + 0.0018061 Isoheptadecanoyllipoteichoic acid (n=24), linked, D-alanine substituted + 0.0018061 Isoheptadecanoyllipoteichoic acid (n=24), linked, glucose substituted + 0.27043 L-isoleucine + 0.0079397 potassium + 0.34746 L-leucine + 0.3237 L-lysinium(1+) + 0.1135 L-methionine + 0.0079397 magnesium + 0.0079397 Mn2+ + 0.0079397 Menaquinone 8 + 0.0079397 Nicotinamide adenine dinucleotide + 0.0079397 Nicotinamide adenine dinucleotide phosphate + 0.0085871 phosphatidylethanolamine (dioctadecanoyl, n-C18:0) + 0.0085871 Phosphatidylethanolamine (14-methyl-hexadecanoyl, anteiso-C17) + 0.0085871 Phosphatidylethanolamine (15-methyl-hexadecanoyl, iso-C17) + 0.0085871 Phosphatidylglycerol (dioctadecanoyl, n-C18:0) + 0.0085871 Phosphatidylglycerol (14-methyl-hexadecanoyl, anteiso-C17) + 0.0085871 Phosphatidylglycerol (15-methyl-hexadecanoyl, iso-C17) + 0.17619 L-phenylalanine + 0.0079397 Protoheme + 0.16103 L-proline + Protein biosynthesis + 0.0079397 Putrescine + 0.0079397 Pyridoxal 5-phosphate + 0.0079397 Ubiquinone-8 + 0.0079397 Riboflavin + RNA transcription + 0.21675 L-serine + 0.0079397 Siroheme + 0.0079397 sulfate + 0.0079397 Spermidine + 0.0018061 Stearoyllipoteichoic acid (n=24), linked, unsubstituted + 0.0018061 Stearoyllipoteichoic acid (n=24), linked, N-acetyl-D-glucosamine + 0.0018061 Stearoyllipoteichoic acid (n=24), linked, D-alanine substituted + 0.0018061 Stearoyllipoteichoic acid (n=24), linked, glucose substituted + 0.0018061 minor teichoic acid (acetylgalactosamine glucose phosphate, n=30) + 0.0079397 5,6,7,8-Tetrahydrofolate + 0.0079397 Thiamine diphosphate + 0.18684 L-threonine + 0.054496 L-tryptophan + 0.11104 L-tyrosine + 0.0018061 Undecaprenyl diphosphate + 0.028225 UTP + 0.30772 L-valine + 0.0079397 Zinc => 0.0072242 Peptidoglycan polymer (n-1 subunits) + 41.257 ADP + 0.0079397 apoprotein + Produced biomass + 0.0079397 Cobinamide + 0.0079397 5,6-Dimethylbenzimidazole + 45.354 Water + 41.2491 hydrogenphosphate + 0.1849 Diphosphate